33029.14 (emmamglass/ProbioticsAndWomensHealth): Glycine, serine and threonine metabolism
Organism: Anaerococcus hydrogenalis
14 reactions and 18 genes.
The model file names no subsystems; reactions are grouped by the subsystem or pathway that their identifiers have in BiGG, VMH, KEGG or MetaCyc, so a group may be only a fragment of its pathway.
Gene identifiers with a prefix, such as abae:CL176_10555, appear to be sequence matches in KEGG and can belong to other species.

1. Aspartate Kinase (rxn27724_c), EC 2.7.2.4
   ATP + L-Aspartate <-> 4-Phospho-L-aspartate + ADP  (cytosol)
   Genes: abae:CL176_10555

2. Aspartate-Semialdehyde Dehydrogenase (rxn33374_c), EC 1.2.1.11
   NADPH + H+ + 4-Phospho-L-aspartate <-> L-Aspartate4-semialdehyde + NADP + Phosphate  (cytosol)
   Genes: csq:CSCA_1689 or kci:CKCE_0405

3. Homoserine Dehydrogenase (rxn27933_c), EC 1.1.1.3
   NAD + L-Homoserine <-> NADH + H+ + L-Aspartate4-semialdehyde  (cytosol)
   Genes: tphg:FUT81_04120

4. Homoserine Dehydrogenase (rxn27932_c), EC 1.1.1.3
   NADP + L-Homoserine <-> NADPH + H+ + L-Aspartate4-semialdehyde  (cytosol)
   Genes: tphg:FUT81_04120

5. L-serine dehydratase (rxn30143_c), EC 4.3.1.19
   L-Threonine -> NH3 + 2-Oxobutyrate  (cytosol)
   Genes: fpei:C4N17_06680 or ped:ING2D1G_1213

6. Creatine amidinohydrolase (rxn01142_c), EC 3.5.3.3
   Creatine + H2O -> Urea + Sarcosine  (cytosol)
   Genes: cfn:CFAL_02435

7. SARCOX-RXN (rxn31075_c), EC 1.5.3.1
   H2O + O2 + Sarcosine -> Formaldehyde + H2O2 + Glycine  (cytosol)
   Genes: ctc:CTC_02435

8. 5,10-Methylenetetrahydrofolate:glycine hydroxymethyltransferase (rxn38130_c), EC 2.1.2.1
   L-Serine + Tetrahydrofolate <-> H2O + Glycine + 5-10-Methylenetetrahydrofolate  (cytosol)
   Genes: emt:CPZ25_004365 or fnc:HMPREF0946_01282

9. Rxn0-5234.M.Chlamyexp.L-Allo-Threonine (rxn38981_c), EC 4.1.2.48, 4.1.2.49, 4.1.2.5
   L-Allothreonine <-> Glycine + Acetaldehyde  (cytosol)
   Genes: apr:Apre_0300

10. Threonine Aldolase (rxn35214_c), EC 4.1.2.5
   L-Threonine <-> Glycine + Acetaldehyde  (cytosol)
   Genes: apr:Apre_0300

11. Phosphoglycerate Dehydrogenase (rxn31801_c), EC 1.1.1.95
   NAD + 3-Phosphoglycerate <-> 3-Phosphonooxypyruvate + NADH + H+  (cytosol)
   Genes: dpm:FNV33_00895

12. L-O-Phosphoserine phosphohydrolase (rxn30983_c), EC 3.1.3.3
   phosphoserine + H2O -> Phosphate + L-Serine  (cytosol)
   Genes: gac:GACE_1880

13. L-Serine Ammonia-Lyase (rxn32961_c), EC 4.2.1.13, 4.3.1.17, 4.3.1.19
   L-Serine -> Pyruvate + NH3  (cytosol)
   Genes: apr:Apre_0097 or fpei:C4N17_06680 or faa:HMPREF0389_01609 or fma:FMG_1504 or apr:Apre_0098 or ped:ING2D1G_1213

14. D-Serine Ammonia-Lyase (rxn32727_c), EC 4.3.1.18
   D-Serine -> NH3 + Pyruvate  (cytosol)
   Genes: fpei:C4N17_07660

Genes: apr:Apre_0097, fpei:C4N17_06680, faa:HMPREF0389_01609, fma:FMG_1504, apr:Apre_0098, ped:ING2D1G_1213, abae:CL176_10555, emt:CPZ25_004365, fnc:HMPREF0946_01282, cfn:CFAL_02435, apr:Apre_0300, dpm:FNV33_00895, csq:CSCA_1689, kci:CKCE_0405, tphg:FUT81_04120, gac:GACE_1880, ctc:CTC_02435, fpei:C4N17_07660